Path2Models BMID000000141909: Thiamine metabolism
Organism: Psychromonas ingrahamii (strain 37)
13 reactions and 19 genes.
The model assigns no subsystems; reactions are grouped by the KEGG pathway of their KEGG reaction, so a group may be only a fragment of its pathway. Arrows are two-way because the pipeline did not curate directions.

1. Thiamin hydrolase (MNXR59331_i), EC 3.5.99.2
   H2O + Thiamine <-> H(+) + 4-amino-5-hydroxymethyl-2-methylpyrimidine + 5-(2-hydroxyethyl)-4-methylthiazole  (intracellular)
   Genes: Ping_2374

2. R03472 (MNXR15334_i)
   4-amino-5-hydroxymethyl-2-methylpyrimidine <-> 5-amino-1-(5-phosphonato-D-ribosyl)imidazol-3-ium  (intracellular)
   Genes: Ping_0360

3. ATP:4-amino-5-hydroxymethyl-2-methylpyrimidine 5-phosphotransferase (MNXR2985_i), EC 2.7.1.49
   H(+) + ADP + 4-amino-2-methyl-5-phosphonatomethylpyrimidine(2-) <-> ATP + 4-amino-5-hydroxymethyl-2-methylpyrimidine  (intracellular)
   Genes: Ping_0361 or Ping_2378 or MetaCyc_GJBJ_2468_MONOMER

4. ATP:4-methyl-5-(2-hydroxyethyl)-thiazole 2-phosphotransferase (MNXR2946_i), EC 2.7.1.50
   H(+) + ADP + 4-methyl-5-(2-phosphonatooxyethyl)thiazole(2-) <-> ATP + 5-(2-hydroxyethyl)-4-methylthiazole  (intracellular)
   Genes: Ping_2373 or MetaCyc_GJBJ_2463_MONOMER

5. L-cysteine:[ThiI] sulfurtransferase (MNXR48815_i), EC 2.8.1.7
   L-cysteine zwitterion + [Enzyme]-cysteine <-> L-alanine zwitterion + [Enzyme]-S-sulfanylcysteine  (intracellular)
   Genes: Ping_0644 or Ping_1324 or Ping_1505

6. R07461 (MNXR17315_i)
   [Enzyme]-S-sulfanylcysteine + C15813 <-> C15814  (intracellular)
   Genes: Ping_2227

7. ATP:4-amino-2-methyl-5-phosphomethylpyrimidine phosphotransferase (MNXR55840_i), EC 2.7.4.7
   2-Methyl-4-amino-5-hydroxymethylpyrimidine diphosphate + ADP <-> ATP + 4-amino-2-methyl-5-phosphonatomethylpyrimidine(2-)  (intracellular)
   Genes: Ping_0361 or Ping_2378 or MetaCyc_GJBJ_381_MONOMER or MetaCyc_GJBJ_2468_MONOMER

8. 2-methyl-4-amino-5-hydroxymethylpyrimidine-diphosphate:4-methyl-5-(2-phosphoethyl)-thiazole 2-methyl-4-aminopyridine-5-methenyltransferase (MNXR55960_i), EC 2.5.1.3
   H(+) + 2-Methyl-4-amino-5-hydroxymethylpyrimidine diphosphate + 4-methyl-5-(2-phosphonatooxyethyl)thiazole(2-) <-> diphosphate(3-) + thiamine(1+) monophosphate(2-)  (intracellular)
   Genes: Ping_0361 or Ping_2372 or MetaCyc_GJBJ_2462_MONOMER

9. ATP:[ThiS] adenylyltransferase (MNXR17314_i), EC 2.7.7.73
   diphosphate(3-) + C15813 <-> C15810 + ATP  (intracellular)
   Genes: Ping_0362

10. ATP:thiamin-phosphate phosphotransferase (MNXR55959_i), EC 2.7.4.16
   ATP + thiamine(1+) monophosphate(2-) <-> ADP + Thiamine diphosphate  (intracellular)
   Genes: Ping_2241 or MetaCyc_GJBJ_2327_MONOMER

11. Thiamin diphosphate phosphohydrolase (MNXR55934_i), EC 3.6.1.15
   H2O + Thiamine diphosphate <-> H(+) + thiamine(1+) monophosphate(2-) + phosphate  (intracellular)
   Genes: Ping_2241

12. 1-Deoxy-D-xylulose-5-phosphate pyruvate-lyase (carboxylating) (MNXR1819_i), EC 2.2.1.7
   H(+) + pyruvate + D-glyceraldehyde 3-phosphate <-> CO(2) + 1-deoxy-D-xylulose 5-phosphate(2-)  (intracellular)
   Genes: Ping_2240 or MetaCyc_GJBJ_2326_MONOMER

13. 2-(2-carboxy-4-methylthiazol-5-yl)ethyl phosphate isomerase (MNXR19154_i), EC 5.3.99.10
   2-(2-carboxy-4-methylthiazol-5-yl)ethyl phosphate <-> (R,Z)- 2-(2-carboxy-4-methylthiazol-5(2H)-ylidene)ethyl phosphate  (intracellular)

Genes: Ping_2241, MetaCyc_GJBJ_2327_MONOMER, Ping_2374, Ping_2227, Ping_0644, Ping_1324, Ping_1505, Ping_0362, Ping_0360, Ping_2373, MetaCyc_GJBJ_2463_MONOMER, Ping_0361, Ping_2378, MetaCyc_GJBJ_381_MONOMER, MetaCyc_GJBJ_2468_MONOMER, Ping_2372, MetaCyc_GJBJ_2462_MONOMER, Ping_2240, MetaCyc_GJBJ_2326_MONOMER